# Carbon metabolism - Enterobacter lignolyticus SCF1
KEGG pathway esc01200
Organism: Enterobacter lignolyticus SCF1 (Prokaryotes > Bacteria > Enterobacteria > Pluralibacter)
Projected from a reference pathway through KEGG orthologs, so not all of it need apply to this organism.
Class: Pathway map

## Pentose phosphate pathway (Pentose phosphate cycle) (module M00004, complete in this genome)
1) beta-D-Glucose 6-phosphate => D-Glucono-1,5-lactone 6-phosphate. beta-D-Glucose 6-phosphate + NADP+ <=> D-Glucono-1,5-lactone 6-phosphate + NADPH + H+ (R02736, EC 1.1.1.363, 1.1.1.49). Catalysed by glucose-6-phosphate 1-dehydrogenase: Entcl_1938. Alternatively: beta-D-Glucose 6-phosphate + NAD+ <=> D-Glucono-1,5-lactone 6-phosphate + NADH + H+ (R10907, EC 1.1.1.363). Catalysed by glucose-6-phosphate 1-dehydrogenase: Entcl_1938.
2) D-Glucono-1,5-lactone 6-phosphate => 6-Phospho-D-gluconate. D-Glucono-1,5-lactone 6-phosphate + H2O <=> 6-Phospho-D-gluconate (R02035, EC 3.1.1.31). Catalysed by 6-phosphogluconolactonase: Entcl_3062, Entcl_3920.
3) 6-Phospho-D-gluconate => D-Ribulose 5-phosphate. 6-Phospho-D-gluconate + NADP+ <=> D-Ribulose 5-phosphate + CO2 + NADPH + H+ (R01528, EC 1.1.1.44). Catalysed by 6-phosphogluconate dehydrogenase: Entcl_1664. Alternatively: 6-Phospho-D-gluconate + NAD+ <=> D-Ribulose 5-phosphate + CO2 + NADH + H+ (R10221, EC 1.1.1.343). Catalysed by 6-phosphogluconate dehydrogenase: Entcl_1664.
4) D-Ribulose 5-phosphate <=> D-Xylulose 5-phosphate (R01529, EC 5.1.3.1). Catalysed by ribulose-phosphate 3-epimerase: Entcl_0348, Entcl_3469.
5) From the product of step 3: D-Ribulose 5-phosphate <=> D-Ribose 5-phosphate. D-Ribose 5-phosphate <=> D-Ribulose 5-phosphate (R01056, EC 5.3.1.6). Catalysed by ribose 5-phosphate isomerase A: Entcl_0839.
6) D-Ribose 5-phosphate + D-Xylulose 5-phosphate <=> Sedoheptulose 7-phosphate + D-Glyceraldehyde 3-phosphate. Sedoheptulose 7-phosphate + D-Glyceraldehyde 3-phosphate <=> D-Ribose 5-phosphate + D-Xylulose 5-phosphate (R01641, EC 2.2.1.1). Catalysed by transketolase: Entcl_0820, Entcl_1302, Entcl_1430, Entcl_1431, Entcl_2885, Entcl_2886.
7) Sedoheptulose 7-phosphate + D-Glyceraldehyde 3-phosphate <=> D-Erythrose 4-phosphate + D-Fructose 6-phosphate (R08575, EC 2.2.1.2). Catalysed by transaldolase: Entcl_1303, Entcl_3710.
8) D-Erythrose 4-phosphate + D-Xylulose 5-phosphate <=> D-Fructose 6-phosphate + D-Glyceraldehyde 3-phosphate. D-Fructose 6-phosphate + D-Glyceraldehyde 3-phosphate <=> D-Erythrose 4-phosphate + D-Xylulose 5-phosphate (R01067, EC 2.2.1.1). Catalysed by transketolase: Entcl_0820, Entcl_1302, Entcl_1430, Entcl_1431, Entcl_2885, Entcl_2886.
9) D-Fructose 6-phosphate <=> alpha-D-Glucose 6-phosphate. alpha-D-Glucose 6-phosphate <=> D-Fructose 6-phosphate (R13199, EC 5.3.1.9). Catalysed by glucose-6-phosphate isomerase: Entcl_4141; glucose-6-phosphate isomerase, archaeal: Entcl_3693, Entcl_3694.
10) alpha-D-Glucose 6-phosphate <=> beta-D-Glucose 6-phosphate (R02739, EC 5.3.1.9). Catalysed by glucose-6-phosphate isomerase: Entcl_4141; glucose-6-phosphate isomerase, archaeal: Entcl_3693, Entcl_3694.

## Glycolysis (Embden-Meyerhof pathway), glucose => pyruvate (module M00001, complete in this genome)
1) alpha-D-Glucose => alpha-D-Glucose 6-phosphate. ATP + alpha-D-Glucose <=> ADP + alpha-D-Glucose 6-phosphate (R01786, EC 2.7.1.2). Catalysed by glucokinase: Entcl_1357.
2) alpha-D-Glucose 6-phosphate <=> D-Fructose 6-phosphate. Reaction R13199 (Entcl_4141, Entcl_3693, Entcl_3694), as in step 9 of module M00004.
3) D-Fructose 6-phosphate => D-Fructose 1,6-bisphosphate. ATP + D-Fructose 6-phosphate <=> ADP + D-Fructose 1,6-bisphosphate (R00756, EC 2.7.1.11). Catalysed by 6-phosphofructokinase 1: Entcl_4346; 6-phosphofructokinase 2: Entcl_2086.
4) D-Fructose 1,6-bisphosphate <=> Glycerone phosphate + D-Glyceraldehyde 3-phosphate (R01068, EC 4.1.2.13). Catalysed by fructose-bisphosphate aldolase, class II: Entcl_0829, Entcl_4084; fructose-bisphosphate aldolase, class I: Entcl_1601.
5) Glycerone phosphate <=> D-Glyceraldehyde 3-phosphate. D-Glyceraldehyde 3-phosphate <=> Glycerone phosphate (R01015, EC 5.3.1.1). Catalysed by triosephosphate isomerase (TIM): Entcl_0092.
6) D-Glyceraldehyde 3-phosphate <=> 3-Phospho-D-glyceroyl phosphate. D-Glyceraldehyde 3-phosphate + Orthophosphate + NAD+ <=> 3-Phospho-D-glyceroyl phosphate + NADH + H+ (R01061, EC 1.2.1.12). Catalysed by glyceraldehyde 3-phosphate dehydrogenase (phosphorylating): Entcl_2022, Entcl_2214, Entcl_2615.
7) 3-Phospho-D-glyceroyl phosphate <=> 3-Phospho-D-glycerate. ATP + 3-Phospho-D-glycerate <=> ADP + 3-Phospho-D-glyceroyl phosphate (R01512, EC 2.7.2.3). Catalysed by phosphoglycerate kinase: Entcl_0828.
8) 3-Phospho-D-glycerate <=> 2-Phospho-D-glycerate. 2-Phospho-D-glycerate <=> 3-Phospho-D-glycerate (R01518, EC 5.4.2.11, 5.4.2.12). Catalysed by 2,3-bisphosphoglycerate-dependent phosphoglycerate mutase: Entcl_3075; 2,3-bisphosphoglycerate-independent phosphoglycerate mutase: Entcl_0131; 2,3-bisphosphoglycerate-dependent phosphoglycerate mutase: Entcl_3728.
9) 2-Phospho-D-glycerate <=> Phosphoenolpyruvate. 2-Phospho-D-glycerate <=> Phosphoenolpyruvate + H2O (R00658, EC 4.2.1.11). Catalysed by enolase 1/2/3: Entcl_0935.
10) Phosphoenolpyruvate => Pyruvate. ATP + Pyruvate <=> ADP + Phosphoenolpyruvate (R00200, EC 2.7.1.40). Catalysed by pyruvate kinase: Entcl_1936, Entcl_2127.

## Citrate cycle (TCA cycle, Krebs cycle) (module M00009, complete in this genome)
1) Acetyl-CoA + Oxaloacetate <=> Citrate. Citrate + CoA <=> Acetyl-CoA + H2O + Oxaloacetate (R00351, EC 2.3.3.1, 2.3.3.5). Catalysed by citrate synthase: Entcl_3106; 2-methylcitrate synthase: Entcl_1378.
2) Citrate => Isocitrate. Citrate <=> cis-Aconitate + H2O (R01325, EC 4.2.1.3). Catalysed by aconitate hydratase 2 / 2-methylisocitrate dehydratase: Entcl_3608; aconitate hydratase A / 2-methylisocitrate dehydratase: Entcl_2511. Then: Isocitrate <=> cis-Aconitate + H2O (R01900, EC 4.2.1.3). Catalysed by aconitate hydratase 2 / 2-methylisocitrate dehydratase: Entcl_3608; aconitate hydratase A / 2-methylisocitrate dehydratase: Entcl_2511. Alternatively: Citrate <=> Isocitrate (R01324, EC 4.2.1.3). Catalysed by aconitate hydratase 2 / 2-methylisocitrate dehydratase: Entcl_3608; aconitate hydratase A / 2-methylisocitrate dehydratase: Entcl_2511.
3) Isocitrate => 2-Oxoglutarate. Isocitrate + NADP+ <=> Oxalosuccinate + NADPH + H+ (R01899, EC 1.1.1.42). Catalysed by isocitrate dehydrogenase: Entcl_2658. Then: Oxalosuccinate <=> 2-Oxoglutarate + CO2 (R00268, EC 1.1.1.42). Catalysed by isocitrate dehydrogenase: Entcl_2658. Alternatively: Isocitrate + NADP+ <=> 2-Oxoglutarate + CO2 + NADPH + H+ (R00267, EC 1.1.1.42). Catalysed by isocitrate dehydrogenase: Entcl_2658.
4) 2-Oxoglutarate + Enzyme N6-(lipoyl)lysine => [Dihydrolipoyllysine-residue succinyltransferase] S-succinyldihydrolipoyllysine. 2-Oxoglutarate + Thiamin diphosphate <=> 3-Carboxy-1-hydroxypropyl-ThPP + CO2 (R00621, EC 1.2.4.2). Catalysed by 2-oxoglutarate dehydrogenase E1 component: Entcl_3101. Then: 3-Carboxy-1-hydroxypropyl-ThPP + Enzyme N6-(lipoyl)lysine <=> [Dihydrolipoyllysine-residue succinyltransferase] S-succinyldihydrolipoyllysine + Thiamin diphosphate (R03316, EC 1.2.4.2). Catalysed by 2-oxoglutarate dehydrogenase E1 component: Entcl_3101. Alternatively: 2-Oxoglutarate + Enzyme N6-(lipoyl)lysine <=> [Dihydrolipoyllysine-residue succinyltransferase] S-succinyldihydrolipoyllysine + CO2 (R01700, EC 1.2.4.2). Catalysed by 2-oxoglutarate dehydrogenase E1 component: Entcl_3101.
5) [Dihydrolipoyllysine-residue succinyltransferase] S-succinyldihydrolipoyllysine => Succinyl-CoA + Enzyme N6-(dihydrolipoyl)lysine. Succinyl-CoA + Enzyme N6-(dihydrolipoyl)lysine <=> CoA + [Dihydrolipoyllysine-residue succinyltransferase] S-succinyldihydrolipoyllysine (R02570, EC 2.3.1.61). Catalysed by 2-oxoglutarate dehydrogenase E2 component (dihydrolipoamide succinyltransferase): Entcl_3100.
6) Enzyme N6-(dihydrolipoyl)lysine => Enzyme N6-(lipoyl)lysine. Enzyme N6-(dihydrolipoyl)lysine + NAD+ <=> Enzyme N6-(lipoyl)lysine + NADH + H+ (R07618, EC 1.8.1.4). Catalysed by dihydrolipoyl dehydrogenase: Entcl_3612.
7) Succinyl-CoA <=> Succinate. ATP + Succinate + CoA <=> ADP + Orthophosphate + Succinyl-CoA (R00405, EC 6.2.1.5). Catalysed by succinyl-CoA synthetase alpha subunit: Entcl_3098; succinyl-CoA synthetase beta subunit: Entcl_3099.
8) Succinate <=> Fumarate. Quinone + Succinate <=> Hydroquinone + Fumarate (R02164, EC 1.3.5.1). Catalysed by succinate dehydrogenase flavoprotein subunit: Entcl_3103; succinate dehydrogenase iron-sulfur subunit: Entcl_3102; succinate dehydrogenase cytochrome b subunit: Entcl_3105; succinate dehydrogenase membrane anchor subunit: Entcl_3104; succinate dehydrogenase flavoprotein subunit: Entcl_3998; succinate dehydrogenase iron-sulfur subunit: Entcl_3999; succinate dehydrogenase subunit C: Entcl_4000; succinate dehydrogenase subunit D: Entcl_4001, subunit.
9) Fumarate <=> (S)-Malate. (S)-Malate <=> Fumarate + H2O (R01082, EC 4.2.1.2). Catalysed by fumarate hydratase, class I: Entcl_1688, Entcl_1727, Entcl_2213; fumarate hydratase, class II: Entcl_2234.
10) (S)-Malate => Oxaloacetate. (S)-Malate + NAD+ <=> Oxaloacetate + NADH + H+ (R00342, EC 1.1.1.37). Catalysed by malate dehydrogenase: Entcl_0474. Alternatively: (S)-Malate + Quinone <=> Oxaloacetate + Hydroquinone (R00361, EC 1.1.5.4). Catalysed by malate dehydrogenase (quinone): Entcl_1508.

## Methylcitrate cycle (module M00982, complete in this genome)
1) Oxaloacetate + Propanoyl-CoA <=> 2-Methylcitrate. 2-Methylcitrate + CoA <=> Propanoyl-CoA + Oxaloacetate + H2O (R00931, EC 2.3.3.5). Catalysed by 2-methylcitrate synthase: Entcl_1378.
2) 2-Methylcitrate => 2-Methyl-trans-aconitate. Reaction R11263. No gene is listed for this step.
3) 2-Methyl-trans-aconitate => (Z)-But-2-ene-1,2,3-tricarboxylate. Reaction R11264. No gene is listed for this step.
  Alternative to steps 2-3: 2-Methylcitrate => (Z)-But-2-ene-1,2,3-tricarboxylate. 2-Methylcitrate <=> (Z)-But-2-ene-1,2,3-tricarboxylate + H2O (R04424, EC 4.2.1.79). Catalysed by 2-methylcitrate dehydratase: Entcl_1377.
4) (Z)-But-2-ene-1,2,3-tricarboxylate <=> (2S,3R)-3-Hydroxybutane-1,2,3-tricarboxylate. (2S,3R)-3-Hydroxybutane-1,2,3-tricarboxylate <=> (Z)-But-2-ene-1,2,3-tricarboxylate + H2O (R04425, EC 4.2.1.99). Catalysed by aconitate hydratase 2 / 2-methylisocitrate dehydratase: Entcl_3608; aconitate hydratase A / 2-methylisocitrate dehydratase: Entcl_2511.
5) (2S,3R)-3-Hydroxybutane-1,2,3-tricarboxylate <=> Succinate. (2S,3R)-3-Hydroxybutane-1,2,3-tricarboxylate <=> Pyruvate + Succinate (R00409, EC 4.1.3.30). Catalysed by isocitrate/methylisocitrate lyase: Entcl_4150; methylisocitrate lyase: Entcl_1379.
6) Succinate <=> Fumarate. Reaction R02164 (Entcl_3103, Entcl_3102, Entcl_3105, Entcl_3104, Entcl_3998, Entcl_3999, Entcl_4000, Entcl_4001, subunit), as in step 8 of module M00009.
7) Fumarate <=> (S)-Malate. Reaction R01082 (Entcl_1688, Entcl_1727, Entcl_2213, Entcl_2234), as in step 9 of module M00009.
8) (S)-Malate => Oxaloacetate. Reaction R00342 (Entcl_0474), as in step 10 of module M00009. Alternatively: Reaction R00361 (Entcl_1508), as in step 10 of module M00009.

## Glyoxylate cycle (module M00012, complete in this genome)
1) Acetyl-CoA + Oxaloacetate <=> Citrate. Reaction R00351 (Entcl_3106, Entcl_1378), as in step 1 of module M00009.
2) Citrate => cis-Aconitate. Reaction R01325 (Entcl_3608, Entcl_2511), as in step 2 of module M00009.
3) cis-Aconitate => Isocitrate. Reaction R01900 (Entcl_3608, Entcl_2511), as in step 2 of module M00009.
4) Isocitrate => Glyoxylate. Isocitrate <=> Succinate + Glyoxylate (R00479, EC 4.1.3.1). Catalysed by isocitrate/methylisocitrate lyase: Entcl_4150.
5) Acetyl-CoA + Glyoxylate <=> (S)-Malate. (S)-Malate + CoA <=> Acetyl-CoA + H2O + Glyoxylate (R00472, EC 2.3.3.9). Catalysed by malate synthase: Entcl_4151.
6) (S)-Malate <=> Oxaloacetate. Reaction R00342 (Entcl_0474), as in step 10 of module M00009.

## Entner-Doudoroff pathway, glucose-6P => glyceraldehyde-3P + pyruvate (module M00008, complete in this genome)
1) beta-D-Glucose 6-phosphate => D-Glucono-1,5-lactone 6-phosphate. Reaction R02736 (Entcl_1938), as in step 1 of module M00004.
2) D-Glucono-1,5-lactone 6-phosphate => 6-Phospho-D-gluconate. Reaction R02035 (Entcl_3062, Entcl_3920), as in step 2 of module M00004.
3) 6-Phospho-D-gluconate => 2-Dehydro-3-deoxy-6-phospho-D-gluconate. 6-Phospho-D-gluconate <=> 2-Dehydro-3-deoxy-6-phospho-D-gluconate + H2O (R02036, EC 4.2.1.12). Catalysed by phosphogluconate dehydratase: Entcl_1939.
4) 2-Dehydro-3-deoxy-6-phospho-D-gluconate <=> D-Glyceraldehyde 3-phosphate + Pyruvate (R05605, EC 4.1.2.14). Catalysed by 2-dehydro-3-deoxyphosphogluconate aldolase / (4S)-4-hydroxy-2-oxoglutarate aldolase: Entcl_1940.

## Glycine cleavage system (module M00621, complete in this genome)
1) Glycine + Lipoylprotein <=> [Protein]-S8-aminomethyldihydrolipoyllysine + CO2 (R03425, EC 1.4.4.2). Catalysed by glycine cleavage system P protein (glycine dehydrogenase): Entcl_0849.
2) [Protein]-S8-aminomethyldihydrolipoyllysine + Tetrahydrofolate <=> Dihydrolipoylprotein + 5,10-Methylenetetrahydrofolate + Ammonia (R04125, EC 2.1.2.10). Catalysed by glycine cleavage system T protein (aminomethyltransferase): Entcl_0847.
3) Dihydrolipoylprotein => Lipoylprotein. Dihydrolipoylprotein + NAD+ <=> Lipoylprotein + NADH + H+ (R03815, EC 1.8.1.4). Catalysed by dihydrolipoyl dehydrogenase: Entcl_3612.
4) From the substrate of step 2: Glycine + Tetrahydrofolate => Ammonia + 5,10-Methylenetetrahydrofolate. Glycine + Tetrahydrofolate + NAD+ <=> 5,10-Methylenetetrahydrofolate + Ammonia + CO2 + NADH + H+ (R01221, EC 1.4.1.27). Catalysed by glycine cleavage system P protein (glycine dehydrogenase): Entcl_0849; dihydrolipoyl dehydrogenase: Entcl_3612; glycine cleavage system T protein (aminomethyltransferase): Entcl_0847; glycine cleavage system H protein: Entcl_0848.

## Serine biosynthesis, glycerate-3P => serine (module M00020, complete in this genome)
1) 3-Phospho-D-glycerate => 3-Phosphonooxypyruvate. 3-Phospho-D-glycerate + NAD+ <=> 3-Phosphonooxypyruvate + NADH + H+ (R01513, EC 1.1.1.95). Catalysed by D-3-phosphoglycerate dehydrogenase / 2-oxoglutarate reductase: Entcl_0840.
2) 3-Phosphonooxypyruvate => O-Phospho-L-serine. O-Phospho-L-serine + 2-Oxoglutarate <=> 3-Phosphonooxypyruvate + L-Glutamate (R04173, EC 2.6.1.52). Catalysed by phosphoserine aminotransferase: Entcl_2877.
3) O-Phospho-L-serine => L-Serine. O-Phospho-L-serine + H2O <=> L-Serine + Orthophosphate (R00582, EC 3.1.3.3). Catalysed by phosphoserine phosphatase: Entcl_3745.

## Pyruvate oxidation, pyruvate => acetyl-CoA (module M00307, complete in this genome)
1) Pyruvate + Thiamin diphosphate => 2-(alpha-Hydroxyethyl)thiamine diphosphate. Pyruvate + Thiamin diphosphate <=> 2-(alpha-Hydroxyethyl)thiamine diphosphate + CO2 (R00014, EC 1.2.4.1). Catalysed by pyruvate dehydrogenase E1 component: Entcl_3614.
2) 2-(alpha-Hydroxyethyl)thiamine diphosphate + Enzyme N6-(lipoyl)lysine <=> [Dihydrolipoyllysine-residue acetyltransferase] S-acetyldihydrolipoyllysine + Thiamin diphosphate (R03270, EC 1.2.4.1). Catalysed by pyruvate dehydrogenase E1 component: Entcl_3614.
3) [Dihydrolipoyllysine-residue acetyltransferase] S-acetyldihydrolipoyllysine => Acetyl-CoA + Enzyme N6-(dihydrolipoyl)lysine. Acetyl-CoA + Enzyme N6-(dihydrolipoyl)lysine <=> CoA + [Dihydrolipoyllysine-residue acetyltransferase] S-acetyldihydrolipoyllysine (R02569, EC 2.3.1.12). Catalysed by pyruvate dehydrogenase E2 component (dihydrolipoyllysine-residue acetyltransferase): Entcl_3613.
  Alternative to steps 1-3: Pyruvate => Acetyl-CoA. Pyruvate + CoA + NAD+ <=> Acetyl-CoA + CO2 + NADH + H+ (R00209, EC 1.2.1.104). Catalysed by pyruvate dehydrogenase E1 component: Entcl_3614; dihydrolipoyl dehydrogenase: Entcl_3612; pyruvate dehydrogenase E2 component (dihydrolipoyllysine-residue acetyltransferase): Entcl_3613. Alternatively: 2 Reduced ferredoxin + Acetyl-CoA + CO2 + 2 H+ <=> 2 Oxidized ferredoxin + Pyruvate + CoA (R01196, EC 1.2.7.1). Catalysed by pyruvate-ferredoxin/flavodoxin oxidoreductase: Entcl_2436. Alternatively: Pyruvate + CoA + Oxidized flavodoxin <=> Acetyl-CoA + CO2 + Reduced flavodoxin (R10866, EC 1.2.8.1). Catalysed by pyruvate-ferredoxin/flavodoxin oxidoreductase: Entcl_2436.
4) Enzyme N6-(dihydrolipoyl)lysine => Enzyme N6-(lipoyl)lysine. Reaction R07618 (Entcl_3612), as in step 6 of module M00009.

## Cysteine biosynthesis, serine => cysteine (module M00021, complete in this genome)
1) L-Serine => O-Acetyl-L-serine. L-Serine + Acetyl-CoA <=> O-Acetyl-L-serine + CoA (R00586, EC 2.3.1.30). Catalysed by serine O-acetyltransferase: Entcl_0136.
2) O-Acetyl-L-serine + Hydrogen sulfide => L-Cysteine. O-Acetyl-L-serine + Hydrogen sulfide <=> L-Cysteine + Acetate (R00897, EC 2.5.1.47). Catalysed by cysteine synthase: Entcl_1340, Entcl_3358.

## Phosphate acetyltransferase-acetate kinase pathway, acetyl-CoA => acetate (module M00579, complete in this genome)
1) Acetyl-CoA <=> Acetyl phosphate. Acetyl-CoA + Orthophosphate <=> CoA + Acetyl phosphate (R00230, EC 2.3.1.8). Catalysed by phosphate acetyltransferase: Entcl_1432.
2) Acetyl phosphate <=> Acetate. ATP + Acetate <=> ADP + Acetyl phosphate (R00315, EC 2.7.2.1). Catalysed by acetate kinase: Entcl_1433.

## Reductive pentose phosphate cycle (Calvin cycle) (module M00165, partly present)
1) CO2 + D-Ribulose 1,5-bisphosphate => 3-Phospho-D-glycerate. Reaction R00024. No gene is listed for this step.
2) 3-Phospho-D-glycerate <=> 3-Phospho-D-glyceroyl phosphate. Reaction R01512 (Entcl_0828), as in step 7 of module M00001.
3) 3-Phospho-D-glyceroyl phosphate <=> D-Glyceraldehyde 3-phosphate. Reaction R01061 (Entcl_2022, Entcl_2214, Entcl_2615), as in step 6 of module M00001.
4) D-Glyceraldehyde 3-phosphate <=> Glycerone phosphate. Reaction R01015 (Entcl_0092), as in step 5 of module M00001.
5) D-Glyceraldehyde 3-phosphate + Glycerone phosphate <=> D-Fructose 1,6-bisphosphate. Reaction R01068 (Entcl_0829, Entcl_4084, Entcl_1601), as in step 4 of module M00001.
6) D-Fructose 1,6-bisphosphate => D-Fructose 6-phosphate. D-Fructose 1,6-bisphosphate + H2O <=> D-Fructose 6-phosphate + Orthophosphate (R00762, EC 3.1.3.11). Catalysed by fructose-1,6-bisphosphatase II: Entcl_0096, Entcl_0824; fructose-1,6-bisphosphatase I: Entcl_3933.
7) D-Fructose 6-phosphate + D-Glyceraldehyde 3-phosphate <=> D-Erythrose 4-phosphate + D-Xylulose 5-phosphate. Reaction R01067 (Entcl_0820, Entcl_1302, Entcl_1430, Entcl_1431, Entcl_2885, Entcl_2886), as in step 8 of module M00004.
8) D-Erythrose 4-phosphate + Glycerone phosphate => Sedoheptulose 1,7-bisphosphate. Sedoheptulose 1,7-bisphosphate <=> Glycerone phosphate + D-Erythrose 4-phosphate (R01829, EC 4.1.2.13). Catalysed by fructose-bisphosphate aldolase, class II: Entcl_0829, Entcl_4084; fructose-bisphosphate aldolase, class I: Entcl_1601.
9) From the product of step 7: D-Erythrose 4-phosphate + D-Fructose 6-phosphate <=> Sedoheptulose 7-phosphate + D-Glyceraldehyde 3-phosphate. Reaction R08575 (Entcl_1303, Entcl_3710), as in step 7 of module M00004.
10) From the product of step 8: Sedoheptulose 1,7-bisphosphate => Sedoheptulose 7-phosphate. Reaction R01845. No gene is listed for this step.
11) Sedoheptulose 7-phosphate + D-Glyceraldehyde 3-phosphate <=> D-Ribose 5-phosphate + D-Xylulose 5-phosphate. Reaction R01641 (Entcl_0820, Entcl_1302, Entcl_1430, Entcl_1431, Entcl_2885, Entcl_2886), as in step 6 of module M00004.
12) D-Ribose 5-phosphate <=> D-Ribulose 5-phosphate. Reaction R01056 (Entcl_0839), as in step 5 of module M00004.
13) From the product of step 11: D-Xylulose 5-phosphate <=> D-Ribulose 5-phosphate. Reaction R01529 (Entcl_0348, Entcl_3469), as in step 4 of module M00004.
14) D-Ribulose 5-phosphate => D-Ribulose 1,5-bisphosphate. ATP + D-Ribulose 5-phosphate <=> ADP + D-Ribulose 1,5-bisphosphate (R01523, EC 2.7.1.19). Catalysed by phosphoribulokinase: Entcl_0372.

## Reductive citrate cycle (Arnon-Buchanan cycle) (module M00173, partly present)
1) Acetyl-CoA <=> Pyruvate. Reaction R01196 (Entcl_2436), as in the alternative to steps 1-3 of module M00307. Alternatively: Reaction R10866 (Entcl_2436), as in the alternative to steps 1-3 of module M00307.
2) Pyruvate => Phosphoenolpyruvate. ATP + Pyruvate + H2O <=> AMP + Phosphoenolpyruvate + Orthophosphate (R00199, EC 2.7.9.2). Catalysed by pyruvate, water dikinase: Entcl_2110.
3) Phosphoenolpyruvate => Oxaloacetate. Orthophosphate + Oxaloacetate <=> H2O + Phosphoenolpyruvate + CO2 (R00345, EC 4.1.1.31). Catalysed by phosphoenolpyruvate carboxylase: Entcl_4285.
4) Oxaloacetate <=> (S)-Malate. Reaction R00342 (Entcl_0474), as in step 10 of module M00009.
5) (S)-Malate <=> Fumarate. Reaction R01082 (Entcl_1688, Entcl_1727, Entcl_2213, Entcl_2234), as in step 9 of module M00009.
6) Fumarate <=> Succinate. Reaction R02164 (Entcl_3103, Entcl_3102, Entcl_3105, Entcl_3104, Entcl_3998, Entcl_3999, Entcl_4000, Entcl_4001, subunit), as in step 8 of module M00009.
7) Succinate <=> Succinyl-CoA. Reaction R00405 (Entcl_3098, Entcl_3099), as in step 7 of module M00009.
8) Succinyl-CoA <=> 2-Oxoglutarate. Reaction R01197. No gene is listed for this step.
9) 2-Oxoglutarate <=> Isocitrate. Reaction R00267 (Entcl_2658), as in step 3 of module M00009.
10) Isocitrate => cis-Aconitate. Reaction R01900 (Entcl_3608, Entcl_2511), as in step 2 of module M00009.
11) cis-Aconitate => Citrate. Reaction R01325 (Entcl_3608, Entcl_2511), as in step 2 of module M00009.
12) Citrate => (3S)-Citryl-CoA. Reaction R01322. No gene is listed for this step.
13) (3S)-Citryl-CoA => Oxaloacetate + Acetyl-CoA. Reaction R00354. No gene is listed for this step.

## Further reactions
  Acetyl-CoA => Malonyl-CoA. ATP + Acetyl-CoA + HCO3- <=> ADP + Orthophosphate + Malonyl-CoA (R00742, EC 6.4.1.2). Catalysed by acetyl-CoA carboxylase, biotin carboxylase subunit: Entcl_0450; acetyl-CoA carboxylase carboxyl transferase subunit alpha: Entcl_3552; acetyl-CoA carboxylase carboxyl transferase subunit beta: Entcl_1409; acetyl-CoA carboxylase biotin carboxyl carrier protein: Entcl_0451.
  3-Hydroxypropionyl-CoA => Propenoyl-CoA. 3-Hydroxypropionyl-CoA <=> Propenoyl-CoA + H2O (R03045, EC 4.2.1.17). Catalysed by 3-hydroxyacyl-CoA dehydrogenase / enoyl-CoA hydratase / 3-hydroxybutyryl-CoA epimerase: Entcl_1392; 3-hydroxyacyl-CoA dehydrogenase / enoyl-CoA hydratase / 3-hydroxybutyryl-CoA epimerase / enoyl-CoA isomerase: Entcl_4192.
  (R)-Methylmalonyl-CoA <=> Succinyl-CoA (R00833, EC 5.4.99.2). Catalysed by methylmalonyl-CoA mutase: Entcl_0837.
  Crotonoyl-CoA <=> (S)-3-Hydroxybutanoyl-CoA. (S)-3-Hydroxybutanoyl-CoA <=> Crotonoyl-CoA + H2O (R03026, EC 4.2.1.17). Catalysed by 3-hydroxyacyl-CoA dehydrogenase / enoyl-CoA hydratase / 3-hydroxybutyryl-CoA epimerase: Entcl_1392; 3-hydroxyacyl-CoA dehydrogenase / enoyl-CoA hydratase / 3-hydroxybutyryl-CoA epimerase / enoyl-CoA isomerase: Entcl_4192.
  (S)-3-Hydroxybutanoyl-CoA <=> Acetoacetyl-CoA. (S)-3-Hydroxybutanoyl-CoA + NAD+ <=> Acetoacetyl-CoA + NADH + H+ (R01975, EC 1.1.1.35). Catalysed by 3-hydroxyacyl-CoA dehydrogenase / enoyl-CoA hydratase / 3-hydroxybutyryl-CoA epimerase: Entcl_1392; 3-hydroxyacyl-CoA dehydrogenase / enoyl-CoA hydratase / 3-hydroxybutyryl-CoA epimerase / enoyl-CoA isomerase: Entcl_4192.
  Acetoacetyl-CoA <=> Acetyl-CoA. 2 Acetyl-CoA <=> CoA + Acetoacetyl-CoA (R00238, EC 2.3.1.9). Catalysed by acetyl-CoA C-acetyltransferase: Entcl_0883, Entcl_1493.
  Hydrogen peroxide => Oxygen. 2 Hydrogen peroxide <=> Oxygen + 2 H2O (R00009, EC 1.11.1.6). Catalysed by catalase: Entcl_3773.
  Glycine => L-Serine. 5,10-Methylenetetrahydrofolate + Glycine + H2O <=> Tetrahydrofolate + L-Serine (R00945, EC 2.1.2.1). Catalysed by glycine hydroxymethyltransferase: Entcl_1200.
  (S)-Malate <=> Pyruvate. (S)-Malate + NAD+ <=> Pyruvate + CO2 + NADH + H+ (R00214, EC 1.1.1.38). Catalysed by malate dehydrogenase (oxaloacetate-decarboxylating): Entcl_1687, Entcl_2342.
  Acetate => Acetyl-CoA. ATP + Acetate + CoA <=> AMP + Diphosphate + Acetyl-CoA (R00235, EC 6.2.1.1). Catalysed by acetyl-CoA synthetase: Entcl_4090.
  CO2 => Formate. CO2 + Hydrogen <=> Formate (R12754, EC 1.17.98.5). Catalysed by formate dehydrogenase (hydrogenase) / hydrogen-dependent carbon dioxide reductase: Entcl_4087.
  10-Formyltetrahydrofolate => 5,10-Methenyltetrahydrofolate. 5,10-Methenyltetrahydrofolate + H2O <=> 10-Formyltetrahydrofolate + H+ (R01655, EC 3.5.4.9). Catalysed by methylenetetrahydrofolate dehydrogenase (NADP+) / methenyltetrahydrofolate cyclohydrolase: Entcl_3285.
  5,10-Methenyltetrahydrofolate => 5,10-Methylenetetrahydrofolate. 5,10-Methylenetetrahydrofolate + NADP+ <=> 5,10-Methenyltetrahydrofolate + NADPH (R01220, EC 1.5.1.5). Catalysed by methylenetetrahydrofolate dehydrogenase (NADP+) / methenyltetrahydrofolate cyclohydrolase: Entcl_3285.
  5,10-Methylenetetrahydrofolate => 5-Methyltetrahydrofolate. 5-Methyltetrahydrofolate + NAD+ <=> 5,10-Methylenetetrahydrofolate + NADH + H+ (R07168, EC 1.5.1.54). Catalysed by methylenetetrahydrofolate reductase (NADH): Entcl_4326.
  3-Oxopropanoate => Acetyl-CoA. 3-Oxopropanoate + CoA + NAD+ <=> Acetyl-CoA + CO2 + NADH + H+ (R00705, EC 1.2.1.18, 1.2.1.27). Catalysed by malonate-semialdehyde dehydrogenase (acetylating) / methylmalonate-semialdehyde dehydrogenase: Entcl_1257.
  3-Oxopropanoate => Acetyl-CoA. 3-Oxopropanoate + CoA + NADP+ <=> Acetyl-CoA + CO2 + NADPH + H+ (R00706, EC 1.2.1.18). Catalysed by malonate-semialdehyde dehydrogenase (acetylating) / methylmalonate-semialdehyde dehydrogenase: Entcl_1257.
  2-Dehydro-3-deoxy-D-gluconate => 2-Dehydro-3-deoxy-6-phospho-D-gluconate. ATP + 2-Dehydro-3-deoxy-D-gluconate <=> ADP + 2-Dehydro-3-deoxy-6-phospho-D-gluconate (R01541, EC 2.7.1.45). Catalysed by 2-dehydro-3-deoxygluconokinase: Entcl_0189, Entcl_0217.
  D-arabino-Hex-3-ulose 6-phosphate <=> D-Fructose 6-phosphate (R05339, EC 5.3.1.27). Catalysed by 6-phospho-3-hexuloisomerase: Entcl_3467.
  Oxaloacetate => Phosphoenolpyruvate. ATP + Oxaloacetate <=> ADP + Phosphoenolpyruvate + CO2 (R00341, EC 4.1.1.49). Catalysed by phosphoenolpyruvate carboxykinase (ATP): Entcl_0332.
  (S)-Malate <=> Pyruvate + CO2. (S)-Malate + NADP+ <=> Pyruvate + CO2 + NADPH + H+ (R00216, EC 1.1.1.40). Catalysed by malate dehydrogenase (oxaloacetate-decarboxylating)(NADP+): Entcl_1304.
  D-Ribose 5-phosphate <=> 5-Phospho-alpha-D-ribose 1-diphosphate. ATP + D-Ribose 5-phosphate <=> AMP + 5-Phospho-alpha-D-ribose 1-diphosphate (R01049, EC 2.7.6.1). Catalysed by ribose-phosphate pyrophosphokinase: Entcl_2042.
  2-Oxoglutarate <=> L-Glutamate. L-Glutamate + NADP+ + H2O <=> 2-Oxoglutarate + Ammonia + NADPH + H+ (R00248, EC 1.4.1.3). Catalysed by glutamate dehydrogenase (NAD(P)+): Entcl_2279.
  L-Glutamate => L-threo-3-Methylaspartate. L-threo-3-Methylaspartate <=> L-Glutamate (R00262, EC 5.4.99.1). Catalysed by methylaspartate mutase sigma subunit: Entcl_1735; methylaspartate mutase epsilon subunit: Entcl_1733.
  L-threo-3-Methylaspartate => Mesaconate. L-threo-3-Methylaspartate <=> Mesaconate + Ammonia (R03696, EC 4.3.1.2). Catalysed by methylaspartate ammonia-lyase: Entcl_1732.
  Succinate semialdehyde <=> 4-Hydroxybutanoic acid. 4-Hydroxybutanoic acid + NAD+ <=> Succinate semialdehyde + NADH + H+ (R01644, EC 1.1.1.61). Catalysed by 4-hydroxybutyrate dehydrogenase / sulfolactaldehyde 3-reductase: Entcl_1241.
  Crotonoyl-CoA => Butanoyl-CoA. Butanoyl-CoA + NAD+ <=> Crotonoyl-CoA + NADH + H+ (R01171, EC 1.3.1.44). Catalysed by enoyl-[acyl-carrier protein] reductase / trans-2-enoyl-CoA reductase (NAD+): Entcl_2163.
  (S)-3-Hydroxybutanoyl-CoA <=> Acetoacetyl-CoA. (S)-3-Hydroxybutanoyl-CoA + NADP+ <=> Acetoacetyl-CoA + NADPH + H+ (R01976, EC 1.1.1.157). Catalysed by 3-hydroxybutyryl-CoA dehydrogenase: Entcl_2415.
  2-Oxoglutarate => Succinyl-CoA. 2-Oxoglutarate + CoA + NAD+ <=> Succinyl-CoA + CO2 + NADH + H+ (R08549, EC 1.2.1.105). Catalysed by 2-oxoglutarate dehydrogenase E1 component: Entcl_3101; dihydrolipoyl dehydrogenase: Entcl_3612; 2-oxoglutarate dehydrogenase E2 component (dihydrolipoamide succinyltransferase): Entcl_3100.
  alpha-D-Glucose 6-phosphate <=> beta-D-Fructose 6-phosphate (R02740, EC 5.3.1.9). Catalysed by glucose-6-phosphate isomerase: Entcl_4141; glucose-6-phosphate isomerase, archaeal: Entcl_3693, Entcl_3694.
  L-Serine => Ammonia + Pyruvate. L-Serine <=> Pyruvate + Ammonia (R00220, EC 4.3.1.17, 4.3.1.19). Catalysed by L-serine dehydratase: Entcl_0586, Entcl_0922, Entcl_1979; threonine dehydratase: Entcl_0581, Entcl_4265.
  Ammonia => Carbamoyl phosphate. ATP + Ammonia + HCO3- <=> ADP + Carbamoyl phosphate + H2O (R00150, EC 2.7.2.2). Catalysed by carbamate kinase: Entcl_0076, Entcl_2788, Entcl_3900.
  Formate => CO2. Formate + NAD+ <=> H+ + CO2 + NADH (R00519, EC 1.17.1.9). Catalysed by formate dehydrogenase major subunit: Entcl_4367, Entcl_4368; formate dehydrogenase iron-sulfur subunit: Entcl_4369; formate dehydrogenase subunit gamma: Entcl_4370.
  D-Gluconic acid => 6-Phospho-D-gluconate. ATP + D-Gluconic acid <=> ADP + 6-Phospho-D-gluconate (R01737, EC 2.7.1.12). Catalysed by gluconokinase: Entcl_0304, Entcl_3682.
  Formaldehyde => Formate. S-Formylglutathione + H2O <=> Formate + Glutathione (R00527, EC 3.1.2.12). Catalysed by S-formylglutathione hydrolase: Entcl_1547.
  Formaldehyde => Formate. S-(Hydroxymethyl)glutathione + NAD+ <=> S-Formylglutathione + NADH + H+ (R06983, EC 1.1.1.284). Catalysed by S-(hydroxymethyl)glutathione dehydrogenase / alcohol dehydrogenase: Entcl_2245.
  D-Glucono-1,5-lactone => D-Gluconic acid. D-Glucono-1,5-lactone + H2O <=> D-Gluconic acid (R01519, EC 3.1.1.17). Catalysed by gluconolactonase: Entcl_0164.

## Modules complete in this genome
  Serine biosynthesis, glycerate-3P => serine (M00020)
  Cysteine biosynthesis, serine => cysteine (M00021)
  Citrate cycle, first carbon oxidation, oxaloacetate => 2-oxoglutarate (M00010)
  Citrate cycle, second carbon oxidation, 2-oxoglutarate => oxaloacetate (M00011)
  Glyoxylate cycle (M00012)
  Glycolysis, core module involving three-carbon compounds (M00002)
  Pentose phosphate pathway (Pentose phosphate cycle) (M00004)
  PRPP biosynthesis, ribose-5P => PRPP (M00005)
  Pentose phosphate pathway, oxidative phase, glucose-6P => ribulose-5P (M00006)
  Glycolysis (Embden-Meyerhof pathway), glucose => pyruvate (M00001)
  Pentose phosphate pathway, non-oxidative phase, fructose-6P => ribose-5P (M00007)
  Entner-Doudoroff pathway, glucose-6P => glyceraldehyde-3P + pyruvate (M00008)
  Citrate cycle (TCA cycle, Krebs cycle) (M00009)
  Glycine cleavage system (M00621)
  Phosphate acetyltransferase-acetate kinase pathway, acetyl-CoA => acetate (M00579)
  CAM (Crassulacean acid metabolism), dark (M00168)
  Pyruvate oxidation, pyruvate => acetyl-CoA (M00307)
  Methylcitrate cycle (M00982)
